One subsystem of Lactobacillus helveticus CIRM-BIA 951 (Tjmoutinho/Lactobacillus), a genome-scale metabolic model of Lactobacillus helveticus: 4 reactions and 1 gene.
The model file names no subsystems; reactions are grouped by the subsystem or pathway that their identifiers have in BiGG, VMH, KEGG or MetaCyc, so a group may be only a fragment of its pathway.

- H2O + Taurochenodeoxycholate <-> Taurine + Chenodiol in the cytosol. chenodeoxycholoyltaurine amidohydrolase (EC 3.5.1.24, 3.5.1.74), encoded by 1226334_._3_._peg_._13.
- H2O + Taurocholate <-> Taurine + Cholate in the cytosol. Taurocholate amidohydrolase (EC 3.5.1.24), encoded by 1226334_._3_._peg_._13.
- H2O + Glycocholate <-> Glycine + Cholate in the cytosol. Glycocholate amidohydrolase (EC 3.5.1.24), encoded by 1226334_._3_._peg_._13.
- H2O + Glycochenodeoxycholate <-> Glycine + Chenodiol in the cytosol. Glycochenodeoxycholate amidohydrolase (EC 3.5.1.24), encoded by 1226334_._3_._peg_._13.

Subsystem: Primary bile acid biosynthesis